2014_09_17_model (marichards/methanococcus): One carbon pool by folate
Organism: an organism or community that the file does not name
3 reactions and 1 gene.
The model file names no subsystems; reactions are grouped by the subsystem or pathway that their identifiers have in BiGG, VMH, KEGG or MetaCyc, so a group may be only a fragment of its pathway.

1. 5,6,7,8-Tetrahydrofolate:NADP+ oxidoreductase (rxn00686_c0), EC 1.5.1.3
   H + NADPH + Dihydrofolate -> NADP + Tetrahydrofolate  (cytosol)
   Genes: unknown gene

2. 5-methyltetrahydrofolate:NAD+ oxidoreductase (rxn04954_c0), EC 1.5.1.20
   H + NADH + 5-10-Methylenetetrahydrofolate -> NAD + 5-Methyltetrahydrofolate  (cytosol)
   Genes: mmp0981

3. dihydrofolate reductase (rxn12649_c0), EC 1.5.1.3
   2 H + 2 NADPH + Folate -> 2 NADP + Tetrahydrofolate  (cytosol)
   Genes: unknown gene